Pathway: Selenocompound metabolism - Mycobacterium avium subsp. paratuberculosis E1
KEGG pathway mavi00450
Organism: Mycobacterium avium subsp. paratuberculosis E1 (Prokaryotes > Bacteria > Actinomycetota > Mycobacterium)
Derived from the reference map by orthology, which does not show that the pathway is active here.
Class: Metabolism > Metabolism of other amino acids

## Reactions
L-Selenocysteine => L-Alanine + Hydrogen selenide. L-Selenocysteine + Reduced acceptor <=> Hydrogen selenide + L-Alanine + Acceptor (R03599, EC 4.4.1.16). Catalysed by cysteine desulfurase / selenocysteine lyase: RC58_08510, RC58_13215.
Hydrogen selenide => Selenophosphoric acid. ATP + Hydrogen selenide + H2O <=> AMP + Selenophosphoric acid + Orthophosphate (R03595, EC 2.7.9.3). Catalysed by selenide, water dikinase: RC58_17395.
L-Seryl-tRNA(Sec) + Selenophosphoric acid => L-Selenocysteinyl-tRNA(Sec). L-Seryl-tRNA(Sec) + Selenophosphoric acid <=> L-Selenocysteinyl-tRNA(Sec) + Orthophosphate (R08219, EC 2.9.1.1). Catalysed by L-seryl-tRNA(Ser) seleniumtransferase: RC58_17405.
Selenate => Adenylyl selenate. ATP + Selenate <=> Diphosphate + Adenylyl selenate (R04929, EC 2.7.7.4). Catalysed by bifunctional enzyme CysN/CysC: RC58_06620; sulfate adenylyltransferase subunit 2: RC58_06615; sulfate adenylyltransferase: RC58_06040.
Se-Methyl-L-selenocysteine => Methaneselenol. Se-Methyl-L-selenocysteine + H2O <=> Pyruvate + Ammonia + Methaneselenol (R09366, EC 4.4.1.1). Catalysed by cystathionine gamma-lyase: RC58_03650.
L-Selenocysteine => L-Selenocystathionine. O-Phosphorylhomoserine + L-Selenocysteine <=> L-Selenocystathionine + Orthophosphate (R04944, EC 2.5.1.48). Catalysed by cystathionine gamma-synthase: RC58_14030.
L-Selenocystathionine => Selenohomocysteine. L-Selenocystathionine + H2O <=> Selenohomocysteine + Ammonia + Pyruvate (R04941, EC 4.4.1.13). Catalysed by cysteine-S-conjugate beta-lyase: RC58_08850.
Selenohomocysteine => L-Selenomethionine. Selenohomocysteine + 5-Methyltetrahydropteroyltri-L-glutamate <=> L-Selenomethionine + Tetrahydropteroyltri-L-glutamate (R09365, EC 2.1.1.13, 2.1.1.14). Catalysed by 5-methyltetrahydrofolate--homocysteine methyltransferase: RC58_09825; 5-methyltetrahydropteroyltriglutamate--homocysteine methyltransferase: RC58_05745.
L-Selenomethionine => Methaneselenol. L-Selenomethionine + H2O <=> Methaneselenol + Ammonia + 2-Oxobutanoate (R04770, EC 4.4.1.1). Catalysed by cystathionine gamma-lyase: RC58_03650.
L-Selenomethionine => Selenomethionyl-tRNA(Met). ATP + L-Selenomethionine + tRNA(Met) <=> AMP + Diphosphate + Selenomethionyl-tRNA(Met) (R04773, EC 6.1.1.10). Catalysed by methionyl-tRNA synthetase: RC58_14325.
L-Selenocysteine => L-Selenocystathionine. O-Succinyl-L-homoserine + L-Selenocysteine <=> L-Selenocystathionine + Succinate (R04946, EC 2.5.1.48). Catalysed by cystathionine gamma-synthase: RC58_14030.
Selenite => Hydrogen selenide. Hydrogen selenide + 3 NADP+ + 3 H2O <=> Selenite + 3 NADPH + 5 H+ (R03596, EC 1.8.1.9). Catalysed by thioredoxin reductase (NADPH): RC58_13180, RC58_22190.
Methylselenic acid => Methaneselenol. 2 NADPH + 2 H+ + Methylselenic acid <=> 2 NADP+ + 2 H2O + Methaneselenol (R09372, EC 1.8.1.9). Catalysed by thioredoxin reductase (NADPH): RC58_13180, RC58_22190.
